One subsystem of EMBL GEMs Prevotella buccalis ATCC 35310, a genome-scale metabolic model of Prevotella buccalis ATCC 35310: 3 reactions.
The model file names no subsystems; reactions are grouped by the subsystem or pathway that their identifiers have in BiGG, VMH, KEGG or MetaCyc, so a group may be only a fragment of its pathway.

1. Galactose 1 phosphate uridylyltransferase, EC 2.7.7.64
   Alpha-D-Galactose 1-phosphate + H+ + UTP ⇌ Diphosphate + UDPgalactose  (cytosol)

2. Beta-glucuronidase (tryptophanyl)
   H2O + Tryptophanyl-beta-D-glucuronide → D-Glucuronate + H+ + L-Tryptophan  (cytosol)

3. Glucuronosyltransferase (tryptophanyl)
   L-Tryptophan + UDP-D-glucuronate ⇌ UDP + Tryptophanyl-beta-D-glucuronide  (cytosol)

Subsystem: Galactose metabolism